Metabolic pathways - Oncorhynchus keta (chum salmon) (part 4 of 14)
KEGG pathway oke01100
Organism: Oncorhynchus keta (chum salmon) (Eukaryotes > Animals > Fishes > other Teleostei)
Derived from the reference map by orthology, which does not show that the pathway is active here.

[Tetrahydrobiopterin biosynthesis, GTP => BH4 (module M00842, complete in this genome)]
3. 2,5-Diaminopyrimidine nucleoside triphosphate <=> 2,5-Diamino-6-(5'-triphosphoryl-3',4'-trihydroxy-2'-oxopentyl)-amino-4-oxopyrimidine (R05048, EC 3.5.4.16). Catalysed by GTP cyclohydrolase IA: 118357457, 118361916, 118362802, 118368573.
4. 2,5-Diamino-6-(5'-triphosphoryl-3',4'-trihydroxy-2'-oxopentyl)-amino-4-oxopyrimidine <=> 7,8-Dihydroneopterin 3'-triphosphate. 7,8-Dihydroneopterin 3'-triphosphate + H2O <=> 2,5-Diamino-6-(5'-triphosphoryl-3',4'-trihydroxy-2'-oxopentyl)-amino-4-oxopyrimidine (R04639, EC 3.5.4.16). Catalysed by GTP cyclohydrolase IA: 118357457, 118361916, 118362802, 118368573.
5. 7,8-Dihydroneopterin 3'-triphosphate <=> 6-Pyruvoyltetrahydropterin. 7,8-Dihydroneopterin 3'-triphosphate <=> 6-Pyruvoyltetrahydropterin + Triphosphate (R04286, EC 4.2.3.12). Catalysed by 6-pyruvoyltetrahydropterin/6-carboxytetrahydropterin synthase: pts (118357389).
6. 6-Pyruvoyltetrahydropterin <=> Tetrahydrobiopterin. Tetrahydrobiopterin + 2 NADP+ <=> 6-Pyruvoyltetrahydropterin + 2 NADPH + 2 H+ (R08208, EC 1.1.1.153). Catalysed by sepiapterin reductase: 118385264.

[Pyrimidine deoxyribonucleotide biosynthesis, UDP => dTTP (module M00938, complete in this genome)]
1. UDP <=> dUDP. Reaction R02018 (118390178, 118391243, 118386682, rrm2b, 118398808), as in step 7 of module M00053.
2. dUDP <=> dUTP. Reaction R02331 (nme2a, 118365219, 118374304, nme7, 118381765, nme6, nme3, nme4, 118384464, 118389450, ak9), as in step 8 of module M00053.
3. dUTP <=> dUMP. dUTP + H2O <=> dUMP + Diphosphate (R02100, EC 3.6.1.23). Catalysed by dUTP diphosphatase: dut (118375231), 127918383.
4. dUMP <=> dTMP. dUMP + 5,10-Methylenetetrahydrofolate <=> Dihydrofolate + dTMP (R02101, EC 2.1.1.45). Catalysed by thymidylate synthase: tyms (118373677).
5. dTMP <=> dTDP. ATP + dTMP <=> ADP + dTDP (R02094, EC 2.7.4.9). Catalysed by dTMP kinase: dtymk (118380857).
6. dTDP <=> dTTP. ATP + dTDP <=> ADP + dTTP (R02093, EC 2.7.4.6). Catalysed by nucleoside-diphosphate kinase: nme2a, 118365219, 118374304, nme7, 118381765, nme6, nme3, nme4, 118384464, 118389450; adenylate/nucleoside-diphosphate kinase: ak9.

[CMP-Neu5Ac/Neu5Gc biosynthesis, animals, UDP-GlcNAc => CMP-Neu5Ac => CMP-Neu5Gc (module M00955, complete in this genome)]
1. UDP-N-acetyl-alpha-D-glucosamine <=> N-Acetyl-D-mannosamine. UDP-N-acetyl-alpha-D-glucosamine + H2O <=> N-Acetyl-D-mannosamine + UDP (R00414, EC 3.2.1.183). Catalysed by bifunctional UDP-N-acetylglucosamine 2-epimerase / N-acetylmannosamine kinase: 118361856, 118395465.
2. N-Acetyl-D-mannosamine <=> N-Acetyl-D-mannosamine 6-phosphate. ATP + N-Acetyl-D-mannosamine <=> ADP + N-Acetyl-D-mannosamine 6-phosphate (R02705, EC 2.7.1.60). Catalysed by bifunctional UDP-N-acetylglucosamine 2-epimerase / N-acetylmannosamine kinase: 118361856, 118395465.
3. N-Acetyl-D-mannosamine 6-phosphate <=> N-Acetylneuraminate 9-phosphate. N-Acetylneuraminate 9-phosphate + Orthophosphate <=> N-Acetyl-D-mannosamine 6-phosphate + Phosphoenolpyruvate + H2O (R04435, EC 2.5.1.56, 2.5.1.57). Catalysed by sialic acid synthase: 118362993, 118362994, 118395463.
4. N-Acetylneuraminate 9-phosphate <=> N-Acetylneuraminate. N-Acetylneuraminate 9-phosphate + H2O <=> N-Acetylneuraminate + Orthophosphate (R01805, EC 3.1.3.29). Catalysed by N-acylneuraminate-9-phosphatase: nanp (118401788).
5. N-Acetylneuraminate <=> CMP-N-acetylneuraminate. CTP + N-Acetylneuraminate <=> Diphosphate + CMP-N-acetylneuraminate (R01117, EC 2.7.7.43). Catalysed by N-acylneuraminate/3-deoxy-D-glycero-D-galacto-nononate cytidylyltransferase: 118362102, 118377932, 118377933, 118377934.
6. CMP-N-acetylneuraminate <=> CMP-N-glycoloylneuraminate. CMP-N-acetylneuraminate + 2 Ferrocytochrome b5 + Oxygen + 2 H+ <=> CMP-N-glycoloylneuraminate + 2 Ferricytochrome b5 + H2O (R01115, EC 1.14.18.2). Catalysed by CMP-N-acetylneuraminate monooxygenase: 118370425.

[C19-Steroid hormone biosynthesis, pregnenolone => testosterone => dihydrotestosterone (module M00976, complete in this genome)]
1. Pregnenolone <=> 17alpha-Hydroxypregnenolone. Reaction R03783 (cyp17a1, 127906903), as in step 1 of module M00110.
2. 17alpha-Hydroxypregnenolone <=> Dehydroepiandrosterone. Reaction R08517 (cyp17a1, 127906903), as in step 2 of module M00110.
3. Dehydroepiandrosterone <=> Androstenedione. Reaction R01837 (hsd3b1), as in step 3 of module M00110.
4. Androstenedione <=> Testosterone. Testosterone + NAD+ <=> Androstenedione + NADH + H+ (R01836, EC 1.1.1.239). Catalysed by 17beta-estradiol 17-dehydrogenase / 3alpha(17beta)-hydroxysteroid dehydrogenase (NAD+): hsd17b2 (118395927); 17beta-estradiol 17-dehydrogenase / 3alpha(17beta)-hydroxysteroid dehydrogenase (NAD+) / 3-oxoacyl-[acyl-carrier protein] reductase alpha subunit: 118398183. Alternatively: Testosterone + NADP+ <=> Androstenedione + NADPH + H+ (R01838, EC 1.1.1.64). Catalysed by testosterone 17beta-dehydrogenase (NADP+): 118371205, 118393439.
5. Testosterone <=> Dihydrotestosterone. Dihydrotestosterone + NADP+ <=> Testosterone + NADPH + H+ (R02497, EC 1.3.1.22). Catalysed by 3-oxo-5-alpha-steroid 4-dehydrogenase 1: srd5a1 (118399537); 3-oxo-5-alpha-steroid 4-dehydrogenase 2: 118365036, srd5a2b (118380459), 118389131; 3-oxo-5-alpha-steroid 4-dehydrogenase 3 / polyprenol reductase: srd5a3 (118359031).

[C21-Steroid hormone biosynthesis, progesterone => cortisol/cortisone (module M00109, complete in this genome)]
1. Progesterone <=> 17alpha-Hydroxyprogesterone. Progesterone + [Reduced NADPH---hemoprotein reductase] + Oxygen <=> 17alpha-Hydroxyprogesterone + [Oxidized NADPH---hemoprotein reductase] + H2O (R02211, EC 1.14.14.19). Catalysed by steroid 17alpha-monooxygenase / 17alpha-hydroxyprogesterone deacetylase: cyp17a1, 127906903.
2. 17alpha-Hydroxyprogesterone <=> 11-Deoxycortisol. 17alpha-Hydroxyprogesterone + [Reduced NADPH---hemoprotein reductase] + Oxygen <=> 11-Deoxycortisol + [Oxidized NADPH---hemoprotein reductase] + H2O (R03326, EC 1.14.14.16). Catalysed by steroid 21-monooxygenase: 118377982.
3. 11-Deoxycortisol <=> Cortisol. 11-Deoxycortisol + 2 Reduced ferredoxin + Oxygen + 2 H+ <=> Cortisol + 2 Oxidized ferredoxin + H2O (R02843, EC 1.14.15.4). Catalysed by steroid 11beta-monooxygenase: 118373241, 127915287.
4. Cortisol <=> Cortisone. Cortisol + NAD+ <=> Cortisone + NADH + H+ (R02834, EC 1.1.1.-). Catalysed by corticosteroid 11-beta-dehydrogenase isozyme 2: hsd11b2 (127927392). Alternatively: Cortisol + NADP+ <=> Cortisone + NADPH + H+ (R02836, EC 1.1.1.146). Catalysed by corticosteroid 11-beta-dehydrogenase isozyme 1: 118358739, 118395672.

[Urea cycle (module M00029, complete in this genome)]
1. Ammonia <=> Carbamoyl phosphate. 2 ATP + Ammonia + CO2 + H2O <=> 2 ADP + Orthophosphate + Carbamoyl phosphate (R00149, EC 6.3.4.16). Catalysed by carbamoyl-phosphate synthase (ammonia): cps1 (118366886).
2. Carbamoyl phosphate + L-Ornithine <=> L-Citrulline. Carbamoyl phosphate + L-Ornithine <=> Orthophosphate + L-Citrulline (R01398, EC 2.1.3.3). Catalysed by ornithine carbamoyltransferase: otc (118366784).
3. L-Citrulline + L-Aspartate <=> N-(L-Arginino)succinate. ATP + L-Citrulline + L-Aspartate <=> AMP + Diphosphate + N-(L-Arginino)succinate (R01954, EC 6.3.4.5). Catalysed by argininosuccinate synthase: ass1 (118385294).
4. N-(L-Arginino)succinate <=> L-Arginine + Fumarate. N-(L-Arginino)succinate <=> Fumarate + L-Arginine (R01086, EC 4.3.2.1). Catalysed by argininosuccinate lyase: asl (118366041).
5. L-Arginine <=> L-Ornithine + Urea. L-Arginine + H2O <=> L-Ornithine + Urea (R00551, EC 3.5.3.1). Catalysed by arginase: 118357514, 118367900, 118375204, 118379071.

[Guanine ribonucleotide biosynthesis, IMP => GDP,GTP (module M00050, complete in this genome)]
1. IMP <=> Xanthosine 5'-phosphate. IMP + NAD+ + H2O <=> Xanthosine 5'-phosphate + NADH + H+ (R01130, EC 1.1.1.205). Catalysed by IMP dehydrogenase: 118359704, impdh2 (118361312), 118365999, 118377256, 118396156, 118401174, 127922041.
2. Xanthosine 5'-phosphate <=> GMP. ATP + Xanthosine 5'-phosphate + Ammonia <=> AMP + Diphosphate + GMP (R01230, EC 6.3.5.2). Catalysed by GMP synthase (glutamine-hydrolysing): 118373398, gmps (118374648). Alternatively: ATP + Xanthosine 5'-phosphate + L-Glutamine + H2O <=> AMP + Diphosphate + GMP + L-Glutamate (R01231, EC 6.3.5.2). Catalysed by GMP synthase (glutamine-hydrolysing): 118373398, gmps.
3. GMP <=> GDP. ATP + GMP <=> ADP + GDP (R00332, EC 2.7.4.8). Catalysed by guanylate kinase: 118394812, 118401960.
4. GDP <=> GTP. ATP + GDP <=> ADP + GTP (R00330, EC 2.7.4.6). Catalysed by nucleoside-diphosphate kinase: nme2a, 118365219, 118374304, nme7, 118381765, nme6, nme3, nme4, 118384464, 118389450; adenylate/nucleoside-diphosphate kinase: ak9.

[Pyrimidine ribonucleotide biosynthesis, UMP => UDP/UTP,CDP/CTP (module M00052, complete in this genome)]
1. UMP <=> UDP. ATP + UMP <=> ADP + UDP (R00158, EC 2.7.4.14). Catalysed by UMP-CMP kinase: 118402359; UMP-CMP kinase 2, mitochondrial: cmpk2 (118368495).
2. UDP <=> UTP. ATP + UDP <=> ADP + UTP (R00156, EC 2.7.4.6). Catalysed by nucleoside-diphosphate kinase: nme2a, 118365219, 118374304, nme7, 118381765, nme6, nme3, nme4, 118384464, 118389450; adenylate/nucleoside-diphosphate kinase: ak9.
3. UTP <=> CTP. ATP + UTP + Ammonia <=> ADP + Orthophosphate + CTP (R00571, EC 6.3.4.2). Catalysed by CTP synthase: ctps1b (118367245), 118398041, 118399484. Alternatively: ATP + UTP + L-Glutamine + H2O <=> ADP + Orthophosphate + CTP + L-Glutamate (R00573, EC 6.3.4.2). Catalysed by CTP synthase: ctps1b, 118398041, 118399484.
4. CTP <=> CDP. ATP + CDP <=> ADP + CTP (R00570, EC 2.7.4.6). Catalysed by nucleoside-diphosphate kinase: nme2a, 118365219, 118374304, nme7, 118381765, nme6, nme3, nme4, 118384464, 118389450; adenylate/nucleoside-diphosphate kinase: ak9.

[C1-unit interconversion, eukaryotes (module M00141, complete in this genome)]
1. Tetrahydrofolate <=> 5,10-Methylenetetrahydrofolate. 5,10-Methylenetetrahydrofolate + Glycine + H2O <=> Tetrahydrofolate + L-Serine (R00945, EC 2.1.2.1). Catalysed by glycine hydroxymethyltransferase: shmt2 (118375323), 127919016.
2. 5,10-Methylenetetrahydrofolate <=> 5,10-Methenyltetrahydrofolate. 5,10-Methylenetetrahydrofolate + NADP+ <=> 5,10-Methenyltetrahydrofolate + NADPH (R01220, EC 1.5.1.5). Catalysed by methylenetetrahydrofolate dehydrogenase (NADP+) / methenyltetrahydrofolate cyclohydrolase / formyltetrahydrofolate synthetase: mthfd1b (118362415), 118386744. Alternatively: 5,10-Methylenetetrahydrofolate + NAD+ <=> 5,10-Methenyltetrahydrofolate + NADH (R01218, EC 1.5.1.15). Catalysed by methylenetetrahydrofolate dehydrogenase(NAD+) / 5,10-methenyltetrahydrofolate cyclohydrolase: mthfd2 (118358371), 118381972, 118393242.
3. 5,10-Methenyltetrahydrofolate <=> 10-Formyltetrahydrofolate. 5,10-Methenyltetrahydrofolate + H2O <=> 10-Formyltetrahydrofolate + H+ (R01655, EC 3.5.4.9). Catalysed by methylenetetrahydrofolate dehydrogenase (NADP+) / methenyltetrahydrofolate cyclohydrolase / formyltetrahydrofolate synthetase: mthfd1b, 118386744; methylenetetrahydrofolate dehydrogenase(NAD+) / 5,10-methenyltetrahydrofolate cyclohydrolase: mthfd2, 118381972, 118393242.
4. 10-Formyltetrahydrofolate <=> Tetrahydrofolate. Tetrahydrofolate + Formate + ATP <=> ADP + Orthophosphate + 10-Formyltetrahydrofolate (R00943, EC 6.3.4.3). Catalysed by methylenetetrahydrofolate dehydrogenase (NADP+) / methenyltetrahydrofolate cyclohydrolase / formyltetrahydrofolate synthetase: mthfd1b, 118386744; monofunctional C1-tetrahydrofolate synthase, mitochondrial: mthfd1l (118373790).

[Catecholamine biosynthesis, tyrosine => dopamine => noradrenaline => adrenaline (module M00042, complete in this genome)]
1. L-Tyrosine <=> 3,4-Dihydroxy-L-phenylalanine. L-Tyrosine + Oxygen <=> 3,4-Dihydroxy-L-phenylalanine + H2O (R00731, EC 1.14.18.1). Catalysed by tyrosinase: tyr (118381912), 118398111, 118399383. Alternatively: Tetrahydrobiopterin + L-Tyrosine + Oxygen <=> 3,4-Dihydroxy-L-phenylalanine + Dihydrobiopterin + H2O (R01815, EC 1.14.16.2). Catalysed by tyrosine 3-monooxygenase: 118365892, 118392479, th (118396296).
2. 3,4-Dihydroxy-L-phenylalanine <=> Dopamine. 3,4-Dihydroxy-L-phenylalanine <=> Dopamine + CO2 (R02080, EC 4.1.1.28). Catalysed by aromatic-L-amino-acid/L-tryptophan decarboxylase: 118364550, 118367717.
3. Dopamine <=> L-Noradrenaline. Dopamine + 2 Ascorbate + Oxygen <=> L-Noradrenaline + 2 Monodehydroascorbate + H2O (R02535, EC 1.14.17.1). Catalysed by dopamine beta-monooxygenase: 118391620.
4. L-Noradrenaline <=> L-Adrenaline. S-Adenosyl-L-methionine + L-Noradrenaline <=> S-Adenosyl-L-homocysteine + L-Adrenaline (R02533, EC 2.1.1.28). Catalysed by phenylethanolamine N-methyltransferase: 118369033.

[Coenzyme A biosynthesis, pantothenate => CoA (module M00120, complete in this genome)]
1. Pantothenate <=> D-4'-Phosphopantothenate. ATP + Pantothenate <=> ADP + D-4'-Phosphopantothenate (R03018, EC 2.7.1.33). Catalysed by type II pantothenate kinase: 118357483, pank2 (118368018), pank1b (118368307), 118368841, 118402694.
2. D-4'-Phosphopantothenate <=> (R)-4'-Phosphopantothenoyl-L-cysteine. ATP + D-4'-Phosphopantothenate + L-Cysteine <=> AMP + Diphosphate + (R)-4'-Phosphopantothenoyl-L-cysteine (R04230, EC 6.3.2.51). Catalysed by phosphopantothenate---cysteine ligase (ATP): ppcs (118400032).
3. (R)-4'-Phosphopantothenoyl-L-cysteine <=> Pantetheine 4'-phosphate. (R)-4'-Phosphopantothenoyl-L-cysteine <=> Pantetheine 4'-phosphate + CO2 (R03269, EC 4.1.1.36). Catalysed by phosphopantothenoylcysteine decarboxylase: ppcdc (118359386).
4. Pantetheine 4'-phosphate <=> Dephospho-CoA. ATP + Pantetheine 4'-phosphate <=> Diphosphate + Dephospho-CoA (R03035, EC 2.7.7.3). Catalysed by phosphopantetheine adenylyltransferase / dephospho-CoA kinase: coasy (118365156).
5. Dephospho-CoA <=> CoA. ATP + Dephospho-CoA <=> ADP + CoA (R00130, EC 2.7.1.24). Catalysed by dephospho-CoA kinase: dcakd (118365387); phosphopantetheine adenylyltransferase / dephospho-CoA kinase: coasy.

[Sphingosine biosynthesis (module M00099, complete in this genome)]
1. Palmitoyl-CoA <=> 3-Dehydrosphinganine. Palmitoyl-CoA + L-Serine <=> 3-Dehydrosphinganine + CoA + CO2 (R01281, EC 2.3.1.50). Catalysed by serine palmitoyltransferase: sptlc2a (118362805), sptlc3 (118378407), 118387153, sptlc1 (118387251), 118398511.
2. 3-Dehydrosphinganine <=> Sphinganine. Sphinganine + NADP+ <=> 3-Dehydrosphinganine + NADPH + H+ (R02978, EC 1.1.1.102). Catalysed by 3-dehydrosphinganine reductase: 118402031.
3. Sphinganine <=> Dihydroceramide. Acyl-CoA + Sphinganine <=> CoA + Dihydroceramide (R06517, EC 2.3.1.291, 2.3.1.297, 2.3.1.298, 2.3.1.299). Catalysed by sphingoid base N-stearoyltransferase: 118388659, 118401419; sphingoid base N-palmitoyltransferase: 118367098, 118371421, cers5 (118376336), 118381854, cers6 (118386015); very-long-chain ceramide synthase: 118367683, cers2a (118376858), 118378878, cers4a (118395630), 118399123, 118402276; very-long-chain ceramide synthase / ultra-long-chain ceramide synthase: 118375141.
4. Dihydroceramide <=> N-Acylsphingosine. Dihydroceramide + 2 Ferrocytochrome b5 + Oxygen + 2 H+ <=> N-Acylsphingosine + 2 Ferricytochrome b5 + 2 H2O (R06519, EC 1.14.19.17). Catalysed by sphingolipid 4-desaturase/C4-monooxygenase: 118369672, degs2 (118370608), 118384167, 118389846, 118400470.
5. N-Acylsphingosine <=> Sphingosine. N-Acylsphingosine + H2O <=> Fatty acid + Sphingosine (R01494, EC 3.5.1.23). Catalysed by alkaline ceramidase: acer1 (118390449), 118391968, 118395304; acid ceramidase: 118362952, 118395418; neutral ceramidase: asah2 (118357465).

[N-glycan precursor trimming (module M00073, complete in this genome)]
1. (Glc)3 (GlcNAc)2 (Man)9 (Asn)1 <=> (Glc)2 (GlcNAc)2 (Man)9 (Asn)1. H2O + G00009 <=> beta-D-Glucose + G00171 (R05979, EC 3.2.1.106). Catalysed by mannosyl-oligosaccharide glucosidase: mogs (118395366).
2. (Glc)2 (GlcNAc)2 (Man)9 (Asn)1 <=> (Glc)1 (GlcNAc)2 (Man)9 (Asn)1. H2O + G00171 <=> D-Glucose + G00010 (R05980, EC 3.2.1.207). Catalysed by mannosyl-oligosaccharide alpha-1,3-glucosidase: ganabb (118381268), 118385095.
3. (Glc)1 (GlcNAc)2 (Man)9 (Asn)1 <=> (GlcNAc)2 (Man)9 (Asn)1. H2O + G00010 <=> D-Glucose + G00011 (R05981, EC 3.2.1.207). Catalysed by mannosyl-oligosaccharide alpha-1,3-glucosidase: ganabb, 118385095.
4. (GlcNAc)2 (Man)9 (Asn)1 <=> (GlcNAc)2 (Man)8 (Asn)1. H2O + G00011 <=> D-Mannose + G10694 (R06722, EC 3.2.1.209). Catalysed by endoplasmic reticulum Man9GlcNAc2 1,2-alpha-mannosidase: 118358168, man1b1a (118385504), man1b1b (118393042).
5. (GlcNAc)2 (Man)8 (Asn)1 <=> (GlcNAc)2 (Man)5 (Asn)1. G10694 + 3 H2O <=> G00012 + 3 D-Mannose (R12479, EC 3.2.1.113). Catalysed by mannosyl-oligosaccharide alpha-1,2-mannosidase: 118364035, 118366814, 118367365, 118371966, 118386237, man1a1 (118386869), 118398686.

[Keratan sulfate degradation (module M00079, complete in this genome)]
1. Keratan sulfate <=> (Gal)2 (GlcNAc)2 (S)3. Reaction R07805. No gene is listed for this step.
2. (Gal)2 (GlcNAc)2 (S)3 <=> (Gal)2 (GlcNAc)2 (S)2. G01945 + H2O <=> G01977 + Sulfate (R07806, EC 3.1.6.4). Catalysed by N-acetylgalactosamine-6-sulfatase: galns (118358704).
3. (Gal)2 (GlcNAc)2 (S)2 <=> (Gal)1 (GlcNAc)2 (S)2. G01977 + H2O <=> G13073 + D-Galactose (R07807, EC 3.2.1.23). Catalysed by beta-galactosidase: glb1 (118395411).
4. (Gal)1 (GlcNAc)2 (S)2 <=> (Gal)1 (GlcNAc)2 (S)1. G13073 + H2O <=> G13074 + Sulfate (R07808, EC 3.1.6.14). Catalysed by N-acetylglucosamine-6-sulfatase: gnsb, 127924961.
5. (Gal)1 (GlcNAc)2 (S)1 <=> (Gal)1 (GlcNAc)1 (S)1. G13074 + H2O <=> G01391 + N-Acetyl-D-glucosamine (R07809, EC 3.2.1.52). Catalysed by hexosaminidase: 118385380, 118387383.
* Alternative to steps 4-5: (Gal)1 (GlcNAc)2 (S)2 <=> (Gal)1 (GlcNAc)1 (S)1. G13073 + H2O <=> G01391 + N-Acetyl-D-glucosamine 6-sulfate (R07810, EC 3.2.1.52). Catalysed by hexosaminidase: 118385380, 118387383.

[Molybdenum cofactor biosynthesis, GTP => molybdenum cofactor (module M00880, complete in this genome)]
1. GTP <=> (8S)-3',8-Cyclo-7,8-dihydroguanosine 5'-triphosphate. GTP + S-Adenosyl-L-methionine + Reduced acceptor <=> (8S)-3',8-Cyclo-7,8-dihydroguanosine 5'-triphosphate + 5'-Deoxyadenosine + L-Methionine + Acceptor (R09394, EC 4.1.99.22). Catalysed by GTP 3',8-cyclase / cyclic pyranopterin monophosphate synthase: mocs1 (118368554), 118402704.
2. (8S)-3',8-Cyclo-7,8-dihydroguanosine 5'-triphosphate <=> Precursor Z. (8S)-3',8-Cyclo-7,8-dihydroguanosine 5'-triphosphate + H2O <=> Precursor Z + Diphosphate (R11372, EC 4.6.1.17). Catalysed by GTP 3',8-cyclase / cyclic pyranopterin monophosphate synthase: mocs1, 118402704.
3. Precursor Z <=> Molybdopterin. Precursor Z + 2 Thiocarboxy-[sulfur-carrier protein] <=> Molybdopterin + 2 Sulfur-carrier protein (R09395, EC 2.8.1.12). Catalysed by molybdopterin synthase catalytic subunit: 118387898.
4. Molybdopterin <=> Adenylated molybdopterin. ATP + Molybdopterin <=> Diphosphate + Adenylated molybdopterin (R09726, EC 2.7.7.75). Catalysed by gephyrin: 118362206, 118370802, gphna (118374229), 118387150.
5. Adenylated molybdopterin <=> Molybdoenzyme molybdenum cofactor. Adenylated molybdopterin + Molybdate <=> Molybdoenzyme molybdenum cofactor + AMP + H2O (R09735, EC 2.10.1.1). Catalysed by gephyrin: 118362206, 118370802, gphna, 118387150.

[Guanine ribonucleotide degradation, GMP => Urate (module M00959, complete in this genome)]
1. GMP <=> Guanosine. GMP + H2O <=> Guanosine + Orthophosphate (R01227, EC 3.1.3.5). Catalysed by 5'-nucleotidase: 118357954, 118362404, 118367544, 118369098, nt5c2a, 118374556, 118385212, 118387119, 118387149, 118387622, 118389417, 118396474, 118398499, 127910015; 5'-nucleotidase: 118362300, nt5e, 118398779.
2. Guanosine <=> Guanine. Guanosine + Orthophosphate <=> Guanine + alpha-D-Ribose 1-phosphate (R02147, EC 2.4.2.1). Catalysed by purine-nucleoside phosphorylase: 118362469, pnp4b, 118379534, pnp4a, 118392142, 118396682, pnp6; purine-nucleoside/S-methyl-5'-thioadenosine phosphorylase / adenosine deaminase: lacc1.
3. Guanine <=> Xanthine. Guanine + H2O <=> Xanthine + Ammonia (R01676, EC 3.5.4.3). Catalysed by guanine deaminase: 118358111, 118392977.
4. Xanthine <=> Urate. Reaction R02103 (xdh), as in step 7 of module M00958. Alternatively: Reaction R02107 (xdh), as in step 7 of module M00958.

[Thyroid hormone biosynthesis, tyrosine => triiodothyronine/thyroxine (module M00043, complete in this genome)]
1. L-Tyrosine <=> 3-Iodo-L-tyrosine. Hydroiodic acid + 3-Iodo-L-tyrosine <=> Iodine + L-Tyrosine (R03539, EC 1.11.1.8). Catalysed by thyroid peroxidase: tpo (118369032), epx (118377954).
2. 3-Iodo-L-tyrosine <=> 3,5-Diiodo-L-tyrosine. Hydroiodic acid + 3,5-Diiodo-L-tyrosine <=> 3-Iodo-L-tyrosine + Iodine (R03973, EC 1.11.1.8). Catalysed by thyroid peroxidase: tpo, epx.
3. 3,5-Diiodo-L-tyrosine <=> Triiodothyronine. 3-Iodo-L-tyrosine + 3,5-Diiodo-L-tyrosine + Hydrogen peroxide <=> Triiodothyronine + Dehydroalanine + 2 H2O (R03953, EC 1.11.1.8). Catalysed by thyroid peroxidase: tpo, epx.
4. From the product of step 2: 3,5-Diiodo-L-tyrosine <=> Thyroxine. 2 3,5-Diiodo-L-tyrosine + Hydrogen peroxide <=> Thyroxine + Dehydroalanine + 2 H2O (R03208, EC 1.11.1.8). Catalysed by thyroid peroxidase: tpo, epx.

[Methionine degradation (module M00035, complete in this genome)]
1. L-Methionine <=> S-Adenosyl-L-methionine. Reaction R00177 (118358378, 118369872, mat2al, 118385194, 118387639, mat2b, 118393248, 127910578), as in step 1 of module M00034.
2. S-Adenosyl-L-methionine <=> S-Adenosyl-L-homocysteine. S-Adenosyl-L-methionine + DNA cytosine <=> S-Adenosyl-L-homocysteine + 5-Methylcytosine in DNA (R04858, EC 2.1.1.37). Catalysed by DNA (cytosine-5)-methyltransferase 1: 118365413, 118384544; DNA (cytosine-5)-methyltransferase 3: 118362859, 118368079, 118375661.
3. S-Adenosyl-L-homocysteine <=> L-Homocysteine. S-Adenosyl-L-homocysteine + H2O <=> Adenosine + L-Homocysteine (R00192, EC 3.13.2.1). Catalysed by adenosylhomocysteinase: 118366207, 118370062, 118370955, 118380973, ahcyl1 (118381666), 118388542, 118392317, 118396025, 118399875.
4. L-Serine + L-Homocysteine <=> L-Cystathionine. L-Serine + L-Homocysteine <=> L-Cystathionine + H2O (R01290, EC 4.2.1.22). Catalysed by cystathionine beta-synthase: cbsa (118371529), 118374699, 118386170.

[Adenine ribonucleotide biosynthesis, IMP => ADP,ATP (module M00049, complete in this genome)]
1. IMP <=> N6-(1,2-Dicarboxyethyl)-AMP. GTP + IMP + L-Aspartate <=> GDP + Orthophosphate + N6-(1,2-Dicarboxyethyl)-AMP (R01135, EC 6.3.4.4). Catalysed by adenylosuccinate synthase: 118362435, 118368355, 118377286, 118385109, 118386977, 118390371, 118398587, 118402825.
2. N6-(1,2-Dicarboxyethyl)-AMP <=> AMP. N6-(1,2-Dicarboxyethyl)-AMP <=> Fumarate + AMP (R01083, EC 4.3.2.2). Catalysed by adenylosuccinate lyase: 118365153, 118384369.
3. AMP => ADP. ATP + AMP <=> 2 ADP (R00127, EC 2.7.4.3). Catalysed by adenylate kinase: 118358855, ak7b (118362774), ak5 (118379251), 118385278, 118387546, ak8 (118393588), 118393713, 118398242, 118398880, 118399245; adenylate kinase: ak6 (118374740); adenylate/nucleoside-diphosphate kinase: ak9. Alternatively: Nucleoside triphosphate + AMP <=> NDP + ADP (R00333, EC 2.7.4.10). Catalysed by nucleoside-triphosphate--adenylate kinase: 118387922, 118391554.
4. ADP <=> ATP. ATP + NDP <=> ADP + Nucleoside triphosphate (R00331, EC 2.7.4.6). Catalysed by nucleoside-diphosphate kinase: nme2a, 118365219, 118374304, nme7, 118381765, nme6, nme3, nme4, 118384464, 118389450; adenylate/nucleoside-diphosphate kinase: ak9.

[Inositol phosphate metabolism, PI=> PIP2 => Ins(1,4,5)P3 => Ins(1,3,4,5)P4 (module M00130, complete in this genome)]
1. 1-Phosphatidyl-D-myo-inositol <=> 1-Phosphatidyl-1D-myo-inositol 4-phosphate. ATP + 1-Phosphatidyl-D-myo-inositol <=> ADP + 1-Phosphatidyl-1D-myo-inositol 4-phosphate (R03361, EC 2.7.1.67). Catalysed by phosphatidylinositol 4-kinase A: 118387778, 118391602; phosphatidylinositol 4-kinase type 2: pi4k2a (118376177), 118398689, 118402788, pi4k2b (127928186); phosphatidylinositol 4-kinase B: pi4kb (118373329), 118398134, 118399369.
2. 1-Phosphatidyl-1D-myo-inositol 4-phosphate <=> 1-Phosphatidyl-D-myo-inositol 4,5-bisphosphate. ATP + 1-Phosphatidyl-1D-myo-inositol 4-phosphate <=> ADP + 1-Phosphatidyl-D-myo-inositol 4,5-bisphosphate (R03469, EC 2.7.1.68). Catalysed by 1-phosphatidylinositol-4-phosphate 5-kinase: 118373934, 118376017, 118377295, 118382603, 118385335, 118387503, pip5k1ca (118389072), 118393317, 118399086, 118402502, 127919192; phosphatidylinositol-4-phosphate 5-kinase-like protein 1: 118358197, 118385535, pip5kl1 (118387348), 118393049.
3. 1-Phosphatidyl-D-myo-inositol 4,5-bisphosphate <=> D-myo-Inositol 1,4,5-trisphosphate. 1-Phosphatidyl-D-myo-inositol 4,5-bisphosphate + H2O <=> D-myo-Inositol 1,4,5-trisphosphate + 1,2-Diacyl-sn-glycerol (R03435, EC 3.1.4.11). Catalysed by phosphatidylinositol phospholipase C, gamma-1: plcg1 (118371157), 118372761; phosphatidylinositol phospholipase C, delta: plcd3b (118363277), 118365235, 118367167, plcd4a (118370183), plcd1b (118373807), plcd1a (118379547), 118383476, 118384478, plcd4b (118385935); phosphatidylinositol phospholipase C, beta: 118362179, 118368378, 118369074, 118377104, 118378260, 118386625, 118392239, 118397711, 127915537; phosphatidylinositol phospholipase C, gamma-2: plcg2 (118401316); phosphatidylinositol phospholipase C, epsilon: 118357496, 118368161, 118369849, 118398895; phosphatidylinositol phospholipase C, zeta: 127920812; phosphatidylinositol phospholipase C, eta: plch2a (118360214), 118378311, 118378480, 118379657, plch2b (118400025).
4. D-myo-Inositol 1,4,5-trisphosphate <=> 1D-myo-Inositol 1,3,4,5-tetrakisphosphate. ATP + D-myo-Inositol 1,4,5-trisphosphate <=> ADP + 1D-myo-Inositol 1,3,4,5-tetrakisphosphate (R03433, EC 2.7.1.127). Catalysed by 1D-myo-inositol-triphosphate 3-kinase: 118369103, 118372814, 118386164, itpkb (118386930), 118390236, 118391300, 118397105, 118398624.

[Inositol phosphate metabolism, Ins(1,3,4,5)P4 => Ins(1,3,4)P3 => myo-inositol (module M00131, complete in this genome)]
1. 1D-myo-Inositol 1,3,4,5-tetrakisphosphate <=> 1D-myo-Inositol 1,3,4-trisphosphate. 1D-myo-Inositol 1,3,4,5-tetrakisphosphate + H2O <=> 1D-myo-Inositol 1,3,4-trisphosphate + Orthophosphate (R03430, EC 3.1.3.56). Catalysed by inositol polyphosphate 5-phosphatase INPP5A: 118358339, 118369550, 118393208, inpp5a (118401457); inositol polyphosphate 5-phosphatase INPP5J/K: 118358376, 118384822, 118385193, 118387640, 118393247, 118397234, 127919503.
2. 1D-myo-Inositol 1,3,4-trisphosphate <=> D-myo-Inositol 3,4-bisphosphate. 1D-myo-Inositol 1,3,4-trisphosphate + H2O <=> D-myo-Inositol 3,4-bisphosphate + Orthophosphate (R03427, EC 3.1.3.57). Catalysed by inositol polyphosphate 1-phosphatase: inpp1 (118388721), 118400426.
3. D-myo-Inositol 3,4-bisphosphate <=> 1D-myo-Inositol 3-phosphate. D-myo-Inositol 3,4-bisphosphate + H2O <=> 1D-myo-Inositol 3-phosphate + Orthophosphate (R04372, EC 3.1.3.66). Catalysed by inositol polyphosphate-4-phosphatase: 118366598, 118373765, 118378614, 118380626, 118382984, inpp4aa (118385817), 127916402.
4. 1D-myo-Inositol 3-phosphate <=> myo-Inositol. 1D-myo-Inositol 3-phosphate + H2O <=> myo-Inositol + Orthophosphate (R01187, EC 3.1.3.25). Catalysed by myo-inositol-1(or 4)-monophosphatase: 118361457, impa2 (118371075), 118394366.

[Glycosaminoglycan biosynthesis, linkage tetrasaccharide (module M00057, complete in this genome)]
1. [Protein]-L-serine <=> (Xyl)1 (Ser)1. UDP-D-xylose + [Protein]-L-serine <=> UDP + G00154 (R05925, EC 2.4.2.26). Catalysed by protein xylosyltransferase: 118365601, 118376797, 118382237, 118389426.
2. (Xyl)1 (Ser)1 <=> (Gal)1 (Xyl)1 (Ser)1. UDP-D-galactose + G00154 <=> UDP + G00155 (R05926, EC 2.4.1.133). Catalysed by xylosylprotein 4-beta-galactosyltransferase: 118373192, 118378279.
3. (Gal)1 (Xyl)1 (Ser)1 <=> (Gal)2 (Xyl)1 (Ser)1. UDP-D-galactose + G00155 <=> UDP + G00156 (R05927, EC 2.4.1.134). Catalysed by galactosylxylosylprotein 3-beta-galactosyltransferase: 118388200, 118399919.
4. (Gal)2 (Xyl)1 (Ser)1 <=> (Gal)2 (GlcA)1 (Xyl)1 (Ser)1. UDP-D-glucuronate + G00156 <=> UDP + G00157 (R05928, EC 2.4.1.135). Catalysed by galactosylgalactosylxylosylprotein 3-beta-glucuronosyltransferase 3: b3gat3 (118368998).

[Melatonin biosynthesis, animals, tryptophan => serotonin => melatonin (module M00037, complete in this genome)]
1. L-Tryptophan <=> 5-Hydroxy-L-tryptophan. Tetrahydrobiopterin + L-Tryptophan + Oxygen <=> 5-Hydroxy-L-tryptophan + Dihydrobiopterin + H2O (R01814, EC 1.14.16.4). Catalysed by tryptophan 5-monooxygenase: 118358808, 118360071, 118394316, tph2 (118395937).
2. 5-Hydroxy-L-tryptophan <=> Serotonin. 5-Hydroxy-L-tryptophan <=> Serotonin + CO2 (R02701, EC 4.1.1.28). Catalysed by aromatic-L-amino-acid/L-tryptophan decarboxylase: 118364550, 118367717.
3. Serotonin <=> N-Acetylserotonin. Acetyl-CoA + Serotonin <=> CoA + N-Acetylserotonin (R02911, EC 2.3.1.87). Catalysed by arylalkylamine N-acetyltransferase: 118364760, 118364952, 118365364, aanat2 (118375063), 118384683.
4. N-Acetylserotonin <=> Melatonin. S-Adenosyl-L-methionine + N-Acetylserotonin <=> S-Adenosyl-L-homocysteine + Melatonin (R03130, EC 2.1.1.4). Catalysed by acetylserotonin O-methyltransferase: 118366840.

[Histidine degradation, histidine => N-formiminoglutamate => glutamate (module M00045, complete in this genome)]
1. L-Histidine <=> Urocanate. L-Histidine <=> Urocanate + Ammonia (R01168, EC 4.3.1.3). Catalysed by histidine ammonia-lyase: 118377652, 118377776.
2. Urocanate <=> 4-Imidazolone-5-propanoate. 4-Imidazolone-5-propanoate <=> Urocanate + H2O (R02914, EC 4.2.1.49). Catalysed by urocanate hydratase: uroc1 (118399777).
3. 4-Imidazolone-5-propanoate <=> N-Formimino-L-glutamate. 4-Imidazolone-5-propanoate + H2O <=> N-Formimino-L-glutamate (R02288, EC 3.5.2.7). Catalysed by imidazolonepropionase: amdhd1 (118392483).
4. N-Formimino-L-glutamate <=> N-Formyl-L-glutamate. Reaction R02286. No gene is listed for this step.
5. N-Formyl-L-glutamate <=> L-Glutamate. Reaction R00525. No gene is listed for this step.
* Alternative to steps 4-5: N-Formimino-L-glutamate <=> L-Glutamate. 5-Formiminotetrahydrofolate + L-Glutamate <=> Tetrahydrofolate + N-Formimino-L-glutamate (R02287, EC 2.1.2.5). Catalysed by glutamate formiminotransferase / formiminotetrahydrofolate cyclodeaminase: ftcd (118363715).

[Glycine cleavage system (module M00621, complete in this genome)]
1. Glycine + Lipoylprotein <=> [Protein]-S8-aminomethyldihydrolipoyllysine + CO2 (R03425, EC 1.4.4.2). Catalysed by glycine cleavage system P protein (glycine dehydrogenase): gldc (118358145), 118393015.
2. [Protein]-S8-aminomethyldihydrolipoyllysine + Tetrahydrofolate <=> Dihydrolipoylprotein + 5,10-Methylenetetrahydrofolate + Ammonia (R04125, EC 2.1.2.10). Catalysed by glycine cleavage system T protein (aminomethyltransferase): 118371814.
3. Dihydrolipoylprotein <=> Lipoylprotein. Dihydrolipoylprotein + NAD+ <=> Lipoylprotein + NADH + H+ (R03815, EC 1.8.1.4). Catalysed by dihydrolipoyl dehydrogenase: dldh, 118396470.
4. From the substrate of step 2: Glycine + Tetrahydrofolate <=> Ammonia + 5,10-Methylenetetrahydrofolate. Glycine + Tetrahydrofolate + NAD+ <=> 5,10-Methylenetetrahydrofolate + Ammonia + CO2 + NADH + H+ (R01221, EC 1.4.1.27). Catalysed by glycine cleavage system P protein (glycine dehydrogenase): gldc, 118393015; dihydrolipoyl dehydrogenase: dldh, 118396470; glycine cleavage system T protein (aminomethyltransferase): 118371814; glycine cleavage system H protein: 118359305, 118393853, gcsha (118396760), 118401173.

[Galactose degradation, Leloir pathway, galactose => alpha-D-glucose-1P (module M00632, complete in this genome)]
1. D-Galactose <=> alpha-D-Galactose (R10619, EC 5.1.3.3). Catalysed by aldose 1-epimerase: galm (118399217).
2. alpha-D-Galactose <=> alpha-D-Galactose 1-phosphate. ATP + alpha-D-Galactose <=> ADP + alpha-D-Galactose 1-phosphate (R01092, EC 2.7.1.6). Catalysed by galactokinase: galk1 (118377224).
3. alpha-D-Galactose 1-phosphate + UDP-glucose <=> UDP-alpha-D-galactose + D-Glucose 1-phosphate. UDP-glucose + alpha-D-Galactose 1-phosphate <=> D-Glucose 1-phosphate + UDP-alpha-D-galactose (R00955, EC 2.7.7.12). Catalysed by UDPglucose--hexose-1-phosphate uridylyltransferase: galt (127929242).
